AGORA2 Clostridium glycolicum ATCC 14880: Vitamin B12 metabolism
Organism: Clostridium glycolicum ATCC 14880
29 reactions and 30 genes.

1. Cobinamide adenyltransferase, EC 2.5.1.17
   ATP + Cobinamide + H+ ⇌ Adenosyl cobinamide + triphosphate(5-)  (cytosol)
   Genes: g.207085.CDS.2603 or g.207085.CDS.2675

2. Adenosyl cobinamide kinase, EC 2.7.1.156
   Adenosyl cobinamide + ATP → Adenosyl cobinamide phosphate + ADP + H+  (cytosol)
   Genes: g.207085.CDS.3034

3. Adenosyl cobinamide phosphate guanyltransferase, EC 2.7.1.156
   Adenosyl cobinamide phosphate + GTP + H+ → Adenosine-GDP-cobinamide + Diphosphate  (cytosol)
   Genes: 1121315.3.1667_35.peg

4. Adenosylcobalamin 5-phosphate synthase, EC 3.1.3.73
   Adenosine-GDP-cobinamide + N1-(alpha-D-ribosyl)-5,6-dimethylbenzimidazole → Adenosylcobalamin + GMP + H+  (cytosol)
   Genes: 1121315.3.1666_38.peg

5. Adenosyl cobinamide kinase (GTP), EC 2.7.1.156
   Adenosyl cobinamide + GTP → Adenosyl cobinamide phosphate + GDP + H+  (cytosol)
   Genes: g.207085.CDS.3034

6. precorrin-3B C17-methyltransferase, EC 2.1.1.131
   S-Adenosyl-L-methionine + cobalt-precorrin 3 → S-Adenosyl-L-homocysteine + cobalt-precorrin 4  (cytosol)
   Genes: 1121315.3.1053_8.peg or 1121315.3.1054_7.peg

7. S adenosyl L methionine precorrin 1 C methyltransferase
   S-Adenosyl-L-methionine + Precorrin 1 ⇌ S-Adenosyl-L-homocysteine + dihydrosirohydrochlorin  (cytosol)
   Genes: g.207085.CDS.2043

8. S adenosyl L methionine uroporphyrinogen III C methyltransferase
   S-Adenosyl-L-methionine + Uroporphyrinogen III ⇌ S-Adenosyl-L-homocysteine + H+ + Precorrin 1  (cytosol)
   Genes: g.207085.CDS.2043

9. precorrin-2 C20-methyltransferase, EC 2.1.1.130
   S-Adenosyl-L-methionine + dihydrosirohydrochlorin → S-Adenosyl-L-homocysteine + H+ + Precorrin 3 A  (cytosol)
   Genes: 1121315.3.1050.peg

10. sirohydrochlorin cobaltochelatase, EC 4.99.1.3
   Co2+ + dihydrosirohydrochlorin → cobalt-precorrin 2 + 3 H+  (cytosol)
   Genes: 1121315.3.peg.1051

11. sirohydrochlorin dehydrogenase (NAD), EC 1.3.1.76, 2.1.1.107
   dihydrosirohydrochlorin + NAD+ → H+ + NADH + sirohydrochlorin  (cytosol)
   Genes: 1121315.3.1045_1.peg or 1121315.3.1048_2.peg

12. sirohydrochlorin cobaltochelatase, irreversible, EC 4.99.1.3
   Co2+ + sirohydrochlorin → cobalt-precorrin 2 + H+  (cytosol)
   Genes: 1121315.3.1051_3.peg

13. Precorrin-5 C1-methyltransferase, step 2
   S-Adenosyl-L-methionine + Cobalt-precorrin-5b → S-Adenosyl-L-homocysteine + cobalt-precorrin 6  (cytosol)
   Genes: 1121315.3.1058_14.peg

14. precorrin-6A reductase, EC 1.3.1.54
   cobalt-precorrin 6 + H+ + NADPH → cobalt-dihydro-precorrin 6 + NADP+  (cytosol)
   Genes: 1121315.3.1052_16.peg

15. precorrin-6Y C5,15-methyltransferase (decarboxylating), EC 2.1.1.132
   2 S-Adenosyl-L-methionine + cobalt-dihydro-precorrin 6 → 2 S-Adenosyl-L-homocysteine + CO2 + cobalt-precorrin 8 + H+  (cytosol)
   Genes: 1121315.3.1057_22.peg

16. precorrin-8X methylmutase, EC 5.4.1.2
   cobalt-precorrin 8 ⇌ Cobyrinate  (cytosol)
   Genes: 1121315.3.1059_25.peg

17. Cob(II)yrinate a,c-diamide synthase (glutamine-hydrolysing), EC 6.3.1.-
   2 ATP + Cobyrinate + 2 L-glutamine + H2O → 2 ADP + Cob(II)yrinate a,c diamide + 2 L-glutamate + H+ + Diphosphate  (cytosol)
   Genes: 1121315.3.1063_28.peg

18. cob(II)yrinic acid a,c-diamide reductase, EC 1.16.8.1
   2 Cob(II)yrinate a,c diamide + NADH → 2 Cob(I)yrinate a,c diamide + H+ + NAD+  (cytosol)
   Genes: 1121315.3.peg.1147 or 1121315.3.peg.68

19. cob(I)yrinic acid a,c-diamide adenosyltransferase, EC 2.5.1.17
   ATP + Cob(I)yrinate a,c diamide + H+ → Adenosyl cobyrinate diamide + triphosphate(5-)  (cytosol)
   Genes: 1121315.3.1147_31.peg or 1121315.3.68_31.peg

20. adenosylcobyric acid synthase (glutamine-hydrolysing), EC 6.3.5.10
   Adenosyl cobyrinate diamide + 4 ATP + 4 L-glutamine + 4 H2O → adenosyl-cobyric acid + 4 ADP + 4 L-glutamate + 4 H+ + 4 phosphate  (cytosol)
   Genes: 1121315.3.1064.peg

21. adenosylcobinamide-phosphate synthase, EC 6.3.1.10
   adenosyl-cobyric acid + D-1-Aminopropan-2-ol O-phosphate + ATP → Adenosyl cobinamide phosphate + ADP + H+ + phosphate  (cytosol)
   Genes: 1121315.3.1062_33.peg

22. precorrin-3B C17-methyltransferase, EC 2.1.1.131
   S-Adenosyl-L-methionine + Precorrin 3B → S-Adenosyl-L-homocysteine + 3 H+ + Precorrin 4  (cytosol)
   Genes: 1121315.3.1053_8.peg or 1121315.3.1054_7.peg

23. precorrin-4 C11-methyltransferase, EC 2.1.1.133
   S-Adenosyl-L-methionine + Precorrin 4 → S-Adenosyl-L-homocysteine + H+ + Precorrin 5  (cytosol)
   Genes: 1121315.3.1055.peg

24. precorrin-6A reductase, EC 1.3.1.54
   H+ + NADPH + Precorrin 6A → NADP+ + Precorrin 6B  (cytosol)
   Genes: 1121315.3.1052_16.peg

25. precorrin-6Y C5,15-methyltransferase (decarboxylating), EC 2.1.1.132
   2 S-Adenosyl-L-methionine + Precorrin 6B → 2 S-Adenosyl-L-homocysteine + CO2 + 2 H+ + Precorrin 8  (cytosol)
   Genes: 1121315.3.1056_18.peg

26. precorrin-8X methylmutase, EC 5.4.1.2
   H+ + Precorrin 8 → Hydrogenobyrinate  (cytosol)
   Genes: 1121315.3.1059_25.peg

27. Hydrogenobyrinate  <=> Hydrogenobyrinate a,c diamide, EC 6.3.5.9, 6.3.5.11
   2 ATP + 2 L-glutamine + H2O + Hydrogenobyrinate → 2 ADP + 2 L-glutamate + H+ + Hydrogenobyrinate a,c diamide + Diphosphate  (cytosol)
   Genes: 1121315.3.1063_28.peg

28. alpha-ribazole 5-phosphate phosphatase, EC 3.1.3.-
   N1-(5-Phospho-alpha-D-ribosyl)-5,6-dimethylbenzimidazole + H2O → phosphate + N1-(alpha-D-ribosyl)-5,6-dimethylbenzimidazole  (cytosol)
   Genes: g.207085.CDS.3725 or g.207085.CDS.438

29. threonine-phosphate decarboxylase, EC 4.1.1.81
   H+ + L-Threonine O-3-phosphate → D-1-Aminopropan-2-ol O-phosphate + CO2  (cytosol)
   Genes: 1121315.3.1061.peg or 1121315.3.3430.peg